One subsystem of AGORA2 Escherichia coli P0302308 12, a genome-scale metabolic model of Escherichia coli P0302308 12, version 2.01: 28 reactions and 23 genes.

1. 5-dehydro-D-gluconate reductase, EC 1.1.1.69
   5-Dehydro-D-gluconate + H+ + NADPH <=> D-gluconate + NADP+  (cytosol)

2. gluconokinase, EC 2.7.1.12
   ATP + D-gluconate => 6-Phospho-D-gluconate + ADP + H+  (cytosol)
   Genes: ECP030230812_RS06760

3. 6-phosphogluconate dehydratase, EC 4.2.1.12
   6-Phospho-D-gluconate => 2-Dehydro-3-deoxy-D-gluconate 6-phosphate + H2O  (cytosol)
   Genes: 1116160.3.1997_2.peg

4. 2-dehydro-3-deoxy-phosphogluconate aldolase, EC 4.1.2.14
   2-Dehydro-3-deoxy-D-gluconate 6-phosphate => Glyceraldehyde 3-phosphate + Pyruvate  (cytosol)

5. 2-Deoxy-D-ribose-5-phosphate acetaldehyde-lyase, EC 4.1.2.4
   2-deoxy-D-ribose 5-phosphate(2-) <=> Acetaldehyde + Glyceraldehyde 3-phosphate  (cytosol)
   Genes: ECP030230812_RS01745

6. Transaldolase, EC 2.2.1.2
   Glyceraldehyde 3-phosphate + Sedoheptulose 7-phosphate <=> D-Erythrose 4-phosphate + D-Fructose 6-phosphate  (cytosol)
   Genes: 1116160.3.2663_41.peg or 1116160.3.4_41.peg

7. Sedoheptulose 1,7-bisphosphate D-glyceraldehyde-3-phosphate-lyase, EC 4.1.2.13
   Sedoheptulose 1,7-bisphosphate <=> Dihydroxyacetone phosphate + D-Erythrose 4-phosphate  (cytosol)
   Genes: ECP030230812_RS09290 or ECP030230812_RS13555

8. Transketolase, EC 2.2.1.1
   D-Erythrose 4-phosphate + D-xylulose 5-phosphate(2-) <=> D-Fructose 6-phosphate + Glyceraldehyde 3-phosphate  (cytosol)
   Genes: 1116160.3.2664_42.peg or 1116160.3.3220_42.peg

9. Transketolase, EC 2.2.1.1
   alpha-D-Ribose 5-phosphate + D-xylulose 5-phosphate(2-) <=> Glyceraldehyde 3-phosphate + Sedoheptulose 7-phosphate  (cytosol)
   Genes: 1116160.3.2664_42.peg or 1116160.3.3220_42.peg

10. ATPSedoheptulose 7-phosphate 1-phosphotransferase, EC 2.7.1.11
   ATP + Sedoheptulose 7-phosphate => ADP + H+ + Sedoheptulose 1,7-bisphosphate  (cytosol)
   Genes: ECP030230812_RS04020

11. Phosphogluconate Dehydrogenase, EC 1.1.1.351, 1.1.1.44
   6-Phospho-D-gluconate + NADP+ => CO2 + NADPH + D-ribulose 5-phosphate(2-)  (cytosol)
   Genes: 1116160.3.2192_18.peg

12. Ribulose 5-Phosphate 3-Epimerase, EC 5.1.3.1
   D-ribulose 5-phosphate(2-) <=> D-xylulose 5-phosphate(2-)  (cytosol)
   Genes: ECP030230812_RS07015

13. Ribose-5-Phosphate Isomerase, EC 5.3.1.6
   alpha-D-Ribose 5-phosphate <=> D-ribulose 5-phosphate(2-)  (cytosol)
   Genes: 1116160.3.4472_40.peg

14. Deoxyribokinase, EC 2.7.1.15
   ATP + 2-deoxy-D-ribose => 2-deoxy-D-ribose 5-phosphate(2-) + ADP + H+  (cytosol)
   Genes: ECP030230812_RS05010 or ECP030230812_RS02095

15. 2-Deoxy-D-Ribose 1-Phosphate 1, 5-Phosphomutase Ec:5.4.2.7
   2-Deoxy-D-ribose 1-phosphate <=> 2-deoxy-D-ribose 5-phosphate(2-)  (cytosol)
   Genes: ECP030230812_RS01735

16. beta-D-Glucose-6-phosphateNADP+ 1-oxoreductase, EC 1.1.1.49
   beta-D-glucose 6-phosphate + NADP+ <=> 6-phospho-D-glucono-1,5-lactone + H+ + NADPH  (cytosol)
   Genes: 1116160.3.1998_46.peg

17. 6-Phosphogluconolactonase, EC 3.1.1.31
   6-phospho-D-glucono-1,5-lactone + H2O => 6-Phospho-D-gluconate + H+  (cytosol)
   Genes: 1116160.3.2607_32.peg

18. glucose 6-phosphate dehydrogenase
   D-Glucose 6-phosphate + NADP+ => 6-phospho-D-glucono-1,5-lactone + H+ + NADPH  (cytosol)
   Genes: 1116160.3.1998_46.peg

19. Glucose dehydrogenase (ubiquinone-8 as acceptor), periplasmatic
   D-glucose [periplasm] + H2O [periplasm] + Ubiquinone-8 [cytosol] => D-gluconate [periplasm] + H+ [periplasm] + Ubiquinol-8 [cytosol]

20. beta-D-Glucose:quinone 1-oxoreductase (menaquinone)
   beta D-glucose + Menaquinone 8 <=> Gluconolactone + Menaquinol 8  (cytosol)
   Genes: 1116160.3.121_17.peg

21. beta-D-Glucose:quinone 1-oxoreductase (ubiquinone), irreversible
   beta D-glucose + Ubiquinone-8 => Gluconolactone + Ubiquinol-8  (cytosol)
   Genes: 1116160.3.121_17.peg

22. L-idonate 5-dehydrogenase, EC 1.1.1.264
   5-Dehydro-D-gluconate + H+ + NADH <=> L-Idonate + NAD+  (cytosol)

23. Phosphopentomutase, EC 5.4.2.-, 5.4.2.2, 5.4.2.7
   alpha-D-Ribose 1-phosphate <=> alpha-D-Ribose 5-phosphate  (cytosol)
   Genes: ECP030230812_RS01735

24. Phosphoribosylpyrophosphate Synthetase, EC 2.7.6.1
   ATP + alpha-D-Ribose 5-phosphate <=> AMP + H+ + 5-Phospho-alpha-D-ribose 1-diphosphate  (cytosol)
   Genes: ECP030230812_RS17655

25. Ribokinase, EC 2.7.1.15
   ATP + D-ribose => ADP + H+ + alpha-D-Ribose 5-phosphate  (cytosol)
   Genes: ECP030230812_RS02095 or ECP030230812_RS05010

26. D-Ribulokinase, EC 2.7.1.47
   ATP + D-ribulose => ADP + H+ + D-ribulose 5-phosphate(2-)  (cytosol)
   Genes: ECP030230812_RS23785 or ECP030230812_RS09910

27. L-ribulokinase (L-ribulose), EC 2.7.1.16
   ATP + L-Ribulose => ADP + H+ + L-Ribulose 5-phosphate  (cytosol)
   Genes: ECP030230812_RS23785

28. Xylulokinase, EC 2.7.1.17
   ATP + D-xylulose => ADP + H+ + D-xylulose 5-phosphate(2-)  (cytosol)
   Genes: ECP030230812_RS05930

Genes: ECP030230812_RS05010, ECP030230812_RS02095, ECP030230812_RS01745, 1116160.3.1997_2.peg, ECP030230812_RS09290, ECP030230812_RS13555, 1116160.3.1998_46.peg, 1116160.3.2192_18.peg, ECP030230812_RS06760, 1116160.3.121_17.peg, ECP030230812_RS04020, 1116160.3.2607_32.peg, ECP030230812_RS01735, ECP030230812_RS17655, ECP030230812_RS23785, ECP030230812_RS09910, ECP030230812_RS07015, 1116160.3.4472_40.peg, 1116160.3.2663_41.peg, 1116160.3.4_41.peg, 1116160.3.2664_42.peg, 1116160.3.3220_42.peg, ECP030230812_RS05930

Subsystem: Pentose phosphate pathway